A KEGG organism pathway
Organism: Microbacterium sp. RG1 (Prokaryotes > Bacteria > Actinomycetota > Microbacterium)
Projected from a reference pathway through KEGG orthologs, so not all of it need apply to this organism.
Only part of this genome's gene assignments is listed here.

Genes:
dnaK (EHF32_13235): molecular chaperone DnaK [K04043]
groL (EHF32_07835): chaperonin GroEL [K04077; EC 5.6.1.7]

Name of this pathway: Integrated stress response (ISR) signaling pathway - Microbacterium sp. RG1
KEGG pathway mice04156
Class: Cellular Processes > Cell growth and death
